One subsystem of AGORA2 Helicobacter pylori GAMchJs106B, a genome-scale metabolic model of Helicobacter pylori GAMchJs106B, version 2.01: 4 reactions and 3 genes.
Reactions are grouped by the subsystem they have in other AGORA2 strains.

reaction | equation | compartment | EC | gene rule | PMID
Propanoate:CoA ligase (AMP-forming) irreversible | ATP + proton + Propionate -> Propinol adenylate + Diphosphate | cytoplasm | - | WP_001968898.1 or HMPREF1431_RS05610 | -
Propinol Adenylate:Coa Ligase (AMP-Forming) Ec:6.2.1.17 Ec:6.2.1.1 | Propinol adenylate + Coenzyme A <-> AMP + proton + Propanoyl-CoA | cytoplasm | 6.2.1.17 | WP_001968898.1 or HMPREF1431_RS05610 | -
Isocitrate:NADP+ Oxidoreductase (Decarboxylating) Ec:1.1.1.42 | Isocitrate + Nicotinamide adenine dinucleotide phosphate <-> oxalatosuccinate(3-) + proton + Nicotinamide adenine dinucleotide phosphate - reduced | cytoplasm | 1.1.1.42 | HMPREF1431_RS08795 | -
Oxalosuccinate:NADP+ Oxidoreductase (Decarboxylating) Ec:1.1.1.42 | oxalatosuccinate(3-) + proton -> 2-Oxoglutarate + Carbon dioxide | cytoplasm | 1.1.1.42 | HMPREF1431_RS08795 | -

Genes: HMPREF1431_RS08795, WP_001968898.1, HMPREF1431_RS05610

Subsystem: Unassigned